One subsystem of Model Exported from COBRA Toolbox (Ampholyt/ppa-yli-comparison), a genome-scale metabolic model of Yarrowia lipolytica CLIB122: 10 reactions and 3 genes.

1. ATP:thiamine diphosphotransferase, EC 2.7.6.2
   ATP + Thiamine → H+ + AMP + Thiamin diphosphate  (cytoplasm)
   Genes: YALI0E21351g

2. ATP:thiamine-diphosphate phosphotransferase, EC 2.7.6.2
   ATP + Thiamin diphosphate → ADP + Thiamin triphosphate  (cytoplasm)
   Genes: YALI0E21351g

3. NO NAME
   1.5 Oxygen + Aminoimidazole ribotide → H2O + Orthophosphate + 2 CO2 + 4-Amino-5-hydroxymethyl-2-methylpyrimidine  (cytoplasm)

4. ATP:4-amino-5-hydroxymethyl-2-methylpyrimidine 5-phosphotransferase, EC 2.7.1.49
   ATP + 4-Amino-5-hydroxymethyl-2-methylpyrimidine → H+ + ADP + 4-Amino-2-methyl-5-phosphomethylpyrimidine  (cytoplasm)
   Genes: YALI0E04224g

5. ATP:4-amino-2-methyl-5-phosphomethylpyrimidine phosphotransferase, EC 2.7.4.7
   ATP + 4-Amino-2-methyl-5-phosphomethylpyrimidine → ADP + 2-Methyl-4-amino-5-hydroxymethylpyrimidine diphosphate  (cytoplasm)
   Genes: YALI0E04224g

6. 2-methyl-4-amino-5-hydroxymethylpyrimidine-diphosphate:4-methyl-5-(2-phosphoethyl)-thiazole 2-methyl-4-aminopyridine-5-methenyltransferase, EC 2.5.1.3
   H+ + 4-Methyl-5-(2-phosphoethyl)-thiazole + 2-Methyl-4-amino-5-hydroxymethylpyrimidine diphosphate → Diphosphate + Thiamin monophosphate  (cytoplasm)
   Genes: YALI0C15554g

7. ATP:thiamin-phosphate phosphotransferase
   ATP + Thiamin monophosphate → ADP + Thiamin diphosphate  (cytoplasm)

8. NO NAME
   NH3 + Pyruvate + Hydrogen sulfide + D-Glyceraldehyde 3-phosphate → Orthophosphate + 2 Hydrogen peroxide + 5-(2-Hydroxyethyl)-4-methylthiazole  (cytoplasm)

9. ATP:4-methyl-5-(2-hydroxyethyl)-thiazole 2-phosphotransferase, EC 2.7.1.50
   ATP + 5-(2-Hydroxyethyl)-4-methylthiazole → H+ + ADP + 4-Methyl-5-(2-phosphoethyl)-thiazole  (cytoplasm)
   Genes: YALI0C15554g

10. Thiamin hydrolase
   H2O + Thiamine → H+ + 4-Amino-5-hydroxymethyl-2-methylpyrimidine + 5-(2-Hydroxyethyl)-4-methylthiazole  (cytoplasm)

Genes: YALI0E21351g, YALI0C15554g, YALI0E04224g

Subsystem: Thiamine metabolism